superpathway of chorismate metabolism in Lactococcus cremoris subsp. cremoris MG1363
Subsystem of Lactococcus lactis subsp. cremoris MG1363_GCF_000009425.1.seed (wupeng1998/PEAR), a genome-scale metabolic model of Lactococcus cremoris subsp. cremoris MG1363. It holds 4 reactions and 3 genes.
The model file names no subsystems; reactions are grouped by the subsystem or pathway that their identifiers have in BiGG, VMH, KEGG or MetaCyc, so a group may be only a fragment of its pathway.

1. 1,4-dihydroxy-2-naphthoate octaprenyltransferase, EC 2.5.1.74
   1-4-Dihydroxy-2-naphthoate + Farnesylfarnesylgeraniol => CO2 + PPi + 2-Demethylmenaquinol 8  (cytosol)
   Genes: WP_011834745.1

2. S-adenosylmethione:2-demthylmenaquinole methyltransferase (menaquinone 8), EC 2.1.1.163
   S-Adenosyl-L-methionine + 2-Demethylmenaquinol 8 <=> S-Adenosyl-homocysteine + H+ + Menaquinol 8  (cytosol)
   Genes: WP_011834739.1

3. GTP 7,8-8,9-dihydrolase, EC 3.5.4.16
   H2O + GTP => Formate + H+ + 7,8-Dihydroneopterin 3'-triphosphate  (cytosol)
   Genes: WP_011835210.1

4. 5-demethylubiquinone-8 methyltransferase, EC 2.1.1.64
   S-Adenosyl-L-methionine + 2-Octaprenyl-3-methyl-5-hydroxy-6-methoxy-1,4-benzoquinone => S-Adenosyl-homocysteine + H+ + Ubiquinol-8  (cytosol)

Genes: WP_011834745.1, WP_011835210.1, WP_011834739.1